# Sulfoquinovose metabolism - Calothrix sp. 336/3
KEGG pathway calh00566
Organism: Calothrix sp. 336/3 (Prokaryotes > Bacteria > Cyanobacteriota > Calothrix)
Projected from a reference pathway through KEGG orthologs, so not all of it need apply to this organism.

Sulfoquinovosyldiacylglycerol (SQDG) biosynthesis, glucose-1P => SQDG (module M01048, complete in this genome)
1. D-Glucose 1-phosphate => UDP-glucose. UTP + D-Glucose 1-phosphate <=> Diphosphate + UDP-glucose (R00289, EC 2.7.7.9). Catalysed by UTP---glucose-1-phosphate uridylyltransferase: IJ00_22025.
2. UDP-glucose => UDP-6-sulfoquinovose. UDP-glucose + Sulfite <=> UDP-6-sulfoquinovose + H2O (R05775, EC 3.13.1.1). Catalysed by UDP-sulfoquinovose synthase: IJ00_20580.
3. UDP-6-sulfoquinovose + 1,2-Diacyl-sn-glycerol => Sulfoquinovosyldiacylglycerol. UDP-6-sulfoquinovose + 1,2-Diacyl-sn-glycerol <=> Sulfoquinovosyldiacylglycerol + UDP (R06867). Catalysed by sulfoquinovosyltransferase: IJ00_20575.

Further reactions
- (2R)-3-Sulfolactate <=> 3-Sulfopyruvate. (2R)-3-Sulfolactate + NAD+ <=> 3-Sulfopyruvate + NADH + H+ (R07136, EC 1.1.1.37). Catalysed by malate dehydrogenase: IJ00_19110.

Modules complete in this genome
- Sulfoquinovosyldiacylglycerol (SQDG) biosynthesis, glucose-1P => SQDG (M01048)
